L-lysine degradation I in an organism or community that the file does not name
Subsystem of SRR22360846_bin.1 (ParkinsonLab/Chicken_microbiome), a genome-scale metabolic model of an organism or community that the file does not name. It holds 4 reactions and 1 gene.

- 2 H+ + NADH + beta-Alanine <=> H2O + NAD + 3-Aminopropanal in the cytosol. 3-aminopropanal:NAD+ oxidoreductase (EC 1.2.1.19, 1.5.1.35), encoded by k141_73194_12475_11051.
- H2O + NAD + 5-Oxopentanoate <=> 2 H+ + NADH + Glutarate in the cytosol. glutarate-semialdehyde:NAD+ oxidoreductase (EC 1.2.1.20), encoded by k141_73194_12475_11051.
- H2O + NAD + 4-Aminobutanal => 2 H+ + NADH + GABA in the cytosol. 4-aminobutanal:NAD+ 1-oxidoreductase (EC 1.2.1.19, 1.5.1.35), encoded by k141_73194_12475_11051.
- 2 H2O + NAD + 1-Pyrroline => 2 H+ + NADH + GABA in the cytosol. 1-pyrroline dehydrogenase (EC 1.2.1.19, 1.5.1.35), encoded by k141_73194_12475_11051.